SRR9222398.asm1 (Gibbons-Lab/2021_microbiome_course_data): Transport, ABC system
Organism: an organism or community that the file does not name
12 reactions and 11 genes.
The model file names no subsystems; reactions are grouped by the subsystem or pathway that their identifiers have in BiGG, VMH, KEGG or MetaCyc, so a group may be only a fragment of its pathway.

- 4-Aminobutanoate [periplasm] + ATP [cytosol] + H2O [cytosol] -> 4-Aminobutanoate [cytosol] + ADP [cytosol] + H+ [cytosol] + Phosphate [cytosol]. GABA transport via ABC system  periplasm, encoded by k141_66_3.
- L-alanine-L-glutamate [periplasm] + ATP [cytosol] + H2O [cytosol] -> L-alanine-L-glutamate [cytosol] + ADP [cytosol] + H+ [cytosol] + Phosphate [cytosol]. L Alaninylglutamate  LalaLglu  transport via ABC system  periplasm, encoded by k141_112_14 and k141_112_17 and k141_112_18 and k141_26_31 and k141_26_34.
- ATP [cytosol] + Beta alanylL alanine [periplasm] + H2O [cytosol] -> ADP [cytosol] + Beta alanylL alanine [cytosol] + H+ [cytosol] + Phosphate [cytosol]. Beta alanyl L alanine transport via ABC system  periplasm, encoded by k141_112_14 and k141_112_17 and k141_112_18 and k141_26_31 and k141_26_34.
- ATP [cytosol] + Beta alanyl beta alanine [periplasm] + H2O [cytosol] -> ADP [cytosol] + Beta alanyl beta alanine [cytosol] + H+ [cytosol] + Phosphate [cytosol]. Beta alanyl beta alanine transport via ABC system  periplasm, encoded by k141_112_14 and k141_112_17 and k141_112_18 and k141_26_31 and k141_26_34.
- ATP [cytosol] + Beta alanylL glycine [periplasm] + H2O [cytosol] -> ADP [cytosol] + Beta alanylL glycine [cytosol] + H+ [cytosol] + Phosphate [cytosol]. Beta alanyl L glycine transport via ABC system  periplasm, encoded by k141_112_14 and k141_112_17 and k141_112_18 and k141_26_31 and k141_26_34.
- ATP [cytosol] + Beta alanylL leucine [periplasm] + H2O [cytosol] -> ADP [cytosol] + Beta alanylL leucine [cytosol] + H+ [cytosol] + Phosphate [cytosol]. Beta alanyl L leucine transport via ABC system  periplasm, encoded by k141_112_14 and k141_112_17 and k141_112_18 and k141_26_31 and k141_26_34.
- ATP [cytosol] + Beta Alaninamide [periplasm] + H2O [cytosol] -> ADP [cytosol] + Beta Alaninamide [cytosol] + H+ [cytosol] + Phosphate [cytosol]. Beta alanyl L alanine transport via ABC system  periplasm, encoded by k141_112_14 and k141_112_17 and k141_112_18 and k141_26_31 and k141_26_34.
- ATP [cytosol] + L-Carnosine [periplasm] + H2O [cytosol] -> ADP [cytosol] + L-Carnosine [cytosol] + H+ [cytosol] + Phosphate [cytosol]. Carnosine transport via ABC system  periplasm, encoded by k141_112_14 and k141_112_17 and k141_112_18 and k141_26_31 and k141_26_34.
- ATP [cytosol] + Glycylglycine [periplasm] + H2O [cytosol] -> ADP [cytosol] + Glycylglycine [cytosol] + H+ [cytosol] + Phosphate [cytosol]. L Glycinilglycine  Gly Gly  transport via ABC system  periplasm, encoded by k141_112_14 and k141_112_17 and k141_112_18 and k141_26_31 and k141_26_34.
- ATP [cytosol] + H2O [cytosol] + Phenylacetaldehyde [periplasm] -> ADP [cytosol] + H+ [cytosol] + Phenylacetaldehyde [cytosol] + Phosphate [cytosol]. Phenylacetaldehyde transport via ABC system  periplasm, encoded by k141_76_26.
- ATP [cytosol] + H2O [cytosol] + Phenethylamine [periplasm] -> ADP [cytosol] + H+ [cytosol] + Phenethylamine [cytosol] + Phosphate [cytosol]. Phenyl ethylamine transport via ABC system  periplasm, encoded by k141_76_26.
- ATP [cytosol] + H2O [cytosol] + Urea [periplasm] -> ADP [cytosol] + H+ [cytosol] + Phosphate [cytosol] + Urea [cytosol]. Urea transport via ABC system (periplasm), encoded by (k141_101_49 and k141_101_50 and k141_140_28) or (k141_101_49 and k141_140_28 and k141_140_31).